A KEGG organism pathway
Organism: Francisella tularensis subsp. holarctica FSC200 (Prokaryotes > Bacteria > other Gammaproteobacteria > Francisella)
Projected from a reference pathway through KEGG orthologs, so not all of it need apply to this organism.

Reaction sequence 1 (genes listed for only part of it):
(1) CO2 + D-Ribulose 1,5-bisphosphate => 3-Phospho-D-glycerate. Reaction R00024. No gene is listed for this step.
(2) 3-Phospho-D-glycerate => 3-Phospho-D-glyceroyl phosphate. ATP + 3-Phospho-D-glycerate <=> ADP + 3-Phospho-D-glyceroyl phosphate (R01512, EC 2.7.2.3). Catalysed by phosphoglycerate kinase: pgk (FTS_1118).
(3) 3-Phospho-D-glyceroyl phosphate => D-Glyceraldehyde 3-phosphate. D-Glyceraldehyde 3-phosphate + Orthophosphate + NAD+ <=> 3-Phospho-D-glyceroyl phosphate + NADH + H+ (R01061, EC 1.2.1.12). Catalysed by glyceraldehyde 3-phosphate dehydrogenase (phosphorylating): gapA (FTS_1117).
(4) D-Glyceraldehyde 3-phosphate <=> Glycerone phosphate (R01015, EC 5.3.1.1). Catalysed by triosephosphate isomerase (TIM): tpiA (FTS_1735).
(5) D-Glyceraldehyde 3-phosphate + Glycerone phosphate => D-Fructose 1,6-bisphosphate. D-Fructose 1,6-bisphosphate <=> Glycerone phosphate + D-Glyceraldehyde 3-phosphate (R01068, EC 4.1.2.13). Catalysed by fructose-bisphosphate aldolase, class II: fbaA (FTS_1120).
(6) D-Fructose 1,6-bisphosphate => D-Fructose 6-phosphate. D-Fructose 1,6-bisphosphate + H2O <=> D-Fructose 6-phosphate + Orthophosphate (R00762, EC 3.1.3.11). Catalysed by fructose-1,6-bisphosphatase II: glpX (FTS_1656).
(7) D-Fructose 6-phosphate + D-Glyceraldehyde 3-phosphate <=> D-Erythrose 4-phosphate + D-Xylulose 5-phosphate (R01067, EC 2.2.1.1). Catalysed by transketolase: tktA (FTS_1116).
(8) D-Erythrose 4-phosphate + Glycerone phosphate => Sedoheptulose 1,7-bisphosphate. Sedoheptulose 1,7-bisphosphate <=> Glycerone phosphate + D-Erythrose 4-phosphate (R01829, EC 4.1.2.13). Catalysed by fructose-bisphosphate aldolase, class II: fbaA.
(9) From the product of step 7: D-Erythrose 4-phosphate + D-Fructose 6-phosphate => Sedoheptulose 7-phosphate + D-Glyceraldehyde 3-phosphate. Sedoheptulose 7-phosphate + D-Glyceraldehyde 3-phosphate <=> D-Erythrose 4-phosphate + D-Fructose 6-phosphate (R08575, EC 2.2.1.2). Catalysed by transaldolase: talA (FTS_1078).
(10) From the product of step 8: Sedoheptulose 1,7-bisphosphate => Sedoheptulose 7-phosphate. Reaction R01845. No gene is listed for this step.
(11) Sedoheptulose 7-phosphate + D-Glyceraldehyde 3-phosphate <=> D-Ribose 5-phosphate + D-Xylulose 5-phosphate (R01641, EC 2.2.1.1). Catalysed by transketolase: tktA.
(12) D-Ribose 5-phosphate <=> D-Ribulose 5-phosphate (R01056, EC 5.3.1.6). Catalysed by ribose 5-phosphate isomerase A: rpiA (FTS_0736).
(13) From the product of step 11: D-Xylulose 5-phosphate => D-Ribulose 5-phosphate. D-Ribulose 5-phosphate <=> D-Xylulose 5-phosphate (R01529, EC 5.1.3.1). Catalysed by ribulose-phosphate 3-epimerase: rpe (FTS_1406).
(14) D-Ribulose 5-phosphate => D-Ribulose 1,5-bisphosphate. Reaction R01523. No gene is listed for this step.

Further reactions:
Oxaloacetate => (S)-Malate. (S)-Malate + NAD+ <=> Oxaloacetate + NADH + H+ (R00342, EC 1.1.1.37). Catalysed by malate dehydrogenase: mdh (FTS_0967).
Pyruvate => Phosphoenolpyruvate. ATP + Pyruvate + Orthophosphate <=> AMP + Phosphoenolpyruvate + Diphosphate (R00206, EC 2.7.9.1). Catalysed by pyruvate, orthophosphate dikinase: ppdK (FTS_0123).
Oxaloacetate => Phosphoenolpyruvate. ATP + Oxaloacetate <=> ADP + Phosphoenolpyruvate + CO2 (R00341, EC 4.1.1.49). Catalysed by phosphoenolpyruvate carboxykinase (ATP): pckA (FTS_1577).

The pathway described above: Carbon fixation in photosynthetic organisms - Francisella tularensis subsp. holarctica FSC200
KEGG pathway fti00710
Class: Metabolism > Energy metabolism
